Arginine and proline metabolism in an organism or community that the file does not name
Subsystem of nvulgaris (SophiaSantos/DesignOptimizationMicrobialCommunities), a genome-scale metabolic model of an organism or community that the file does not name. It holds 17 reactions.
The model file names no subsystems; reactions are grouped by the subsystem or pathway that their identifiers have in BiGG, VMH, KEGG or MetaCyc, so a group may be only a fragment of its pathway.

1. N-Acetylornithine+2-Oxoglutarate<=>N-Acetyl-L-glutamate5-semialdehyde+L-Glutamate (R02283_C4__cytop)
   acorn N-Acetylornithine + akg 2-Oxoglutarate <=> acg5sa_N-Acetyl-L-glutamate 5-semialdehyde_C7H11NO4 + glu L L-Glutamate  (CYTOPLASMIC)

2. N-Acetyl-L-glutamate5-semialdehyde+Orthophosphate+NADP+<=>N-Acetyl-L-glutamate5-phosphate+NADPH+H+ (R03443_C4__cytop)
   nadp NADP+ + acg5sa_N-Acetyl-L-glutamate 5-semialdehyde_C7H11NO4 + pi Orthophosphate <=> nadph NADPH + acg5p_N-Acetyl-L-glutamate 5-phosphate_C7H12NO8P + h H+  (CYTOPLASMIC)

3. ATP+N-Acetyl-L-glutamate<=>ADP+N-Acetyl-L-glutamate5-phosphate (R02649_C4__cytop)
   acglu N-Acetyl-L-glutamate + atp ATP <=> adp ADP + acg5p_N-Acetyl-L-glutamate 5-phosphate_C7H12NO8P  (CYTOPLASMIC)

4. (S)-1-Pyrroline-5-carboxylate+NADH+H+=>L-Proline+NAD+ (R01248_C4__cytop)
   1pyr5c (S)-1-Pyrroline-5-carboxylate + nadh NADH + h H+ => nad NAD+ + pro L L-Proline  (CYTOPLASMIC)

5. 4-Aminobutyraldehyde+NAD++H2O<=>4-Aminobutanoate+NADH+H+ (R02549_C4__cytop)
   4abutn 4-Aminobutyraldehyde + nad NAD+ + H2O <=> nadh NADH + 4abut 4-Aminobutanoate + h H+  (CYTOPLASMIC)

6. 4-Aminobutyraldehyde+NADP++H2O<=>4-Aminobutanoate+NADPH+H+ (R01986_C4__cytop)
   nadp NADP+ + 4abutn 4-Aminobutyraldehyde + H2O <=> nadph NADPH + 4abut 4-Aminobutanoate + h H+  (CYTOPLASMIC)

7. L-Glutamyl5-phosphate+NADPH+H+=>L-Glutamate5-semialdehyde+Orthophosphate+NADP+ (R03313_C4__cytop)
   nadph NADPH + glu5p_L-Glutamyl 5-phosphate_C5H10NO7P + h H+ => glu5sa_L-Glutamate 5-semialdehyde_C5H9NO3 + nadp NADP+ + pi Orthophosphate  (CYTOPLASMIC)

8. L-Glutamate5-semialdehyde<=>(S)-1-Pyrroline-5-carboxylate+H2O (R03314_C4__cytop)
   glu5sa_L-Glutamate 5-semialdehyde_C5H9NO3 <=> 1pyr5c (S)-1-Pyrroline-5-carboxylate + H2O  (CYTOPLASMIC)

9. (S)-1-Pyrroline-5-carboxylate+NADPH+H+=>L-Proline+NADP+ (R01251_C4__cytop)
   nadph NADPH + 1pyr5c (S)-1-Pyrroline-5-carboxylate + h H+ => nadp NADP+ + pro L L-Proline  (CYTOPLASMIC)

10. Hydroxyproline+NADP+<=>L-1-Pyrroline-3-hydroxy-5-carboxylate+NADPH+H+ (R03293_C4__cytop)
   4hpro LT Hydroxyproline + nadp NADP+ <=> nadph NADPH + 1p3h5c L-1-Pyrroline-3-hydroxy-5-carboxylate + h H+  (CYTOPLASMIC)

11. Hydroxyproline+NAD+<=>L-1-Pyrroline-3-hydroxy-5-carboxylate+NADH+H+ (R03291_C4__cytop)
   4hpro LT Hydroxyproline + nad NAD+ <=> 1p3h5c L-1-Pyrroline-3-hydroxy-5-carboxylate + nadh NADH + h H+  (CYTOPLASMIC)

12. L-Ornithine+2-Oxoglutarate<=>L-Glutamate5-semialdehyde+L-Glutamate (R00667_C4__cytop)
   orn L-Ornithine + akg 2-Oxoglutarate <=> glu5sa_L-Glutamate 5-semialdehyde_C5H9NO3 + glu L L-Glutamate  (CYTOPLASMIC)

13. ATP+L-Glutamate<=>ADP+L-Glutamyl5-phosphate (R00239_C4__cytop)
   atp ATP + glu L L-Glutamate <=> adp ADP + glu5p_L-Glutamyl 5-phosphate_C5H10NO7P  (CYTOPLASMIC)

14. Acetyl-CoA+L-Glutamate<=>CoA+N-Acetyl-L-glutamate (R00259_C4__cytop)
   glu L L-Glutamate + accoa Acetyl-CoA <=> acglu N-Acetyl-L-glutamate + coa CoA  (CYTOPLASMIC)

15. N-Acetylornithine+L-Glutamate<=>L-Ornithine+N-Acetyl-L-glutamate (R02282_C4__cytop)
   acorn N-Acetylornithine + glu L L-Glutamate <=> acglu N-Acetyl-L-glutamate + orn L-Ornithine  (CYTOPLASMIC)

16. Carbamoylphosphate+L-Ornithine<=>Orthophosphate+L-Citrulline (R01398_C4__cytop)
   orn L-Ornithine + cbp_Carbamoyl phosphate_CH4NO5P <=> citr L L-Citrulline + pi Orthophosphate  (CYTOPLASMIC)

17. L-Arginine+H2O=>L-Ornithine+Urea (R00551_C4__cytop)
   arg L L-Arginine + H2O => orn L-Ornithine + urea Urea  (CYTOPLASMIC)